One subsystem of Path2Models BMID000000141070, a genome-scale metabolic model of Sebaldella termitidis (strain ATCC 33386 / NCTC 11300): 1 reaction and 1 gene.
The model assigns no subsystems; reactions are grouped by the KEGG pathway of their KEGG reaction, so a group may be only a fragment of its pathway. Arrows are two-way because the pipeline did not curate directions.

1. Palmitoyl-CoA hydrolase, EC 3.1.2.2, 3.1.2.22
   H2O + palmitoyl-CoA ⇌ H(+) + palmitate + CoA  (intracellular)
   Genes: Sterm_3746

Subsystem: Fatty acid elongation